Taurine and hypotaurine metabolism in Haemophilus influenzae (strain R2866)
Subsystem of Path2Models BMID000000142596, a genome-scale metabolic model of Haemophilus influenzae (strain R2866). It holds 4 reactions and 4 genes.
The model assigns no subsystems; reactions are grouped by the KEGG pathway of their KEGG reaction, so a group may be only a fragment of its pathway. Arrows are two-way because the pipeline did not curate directions.

- CoA + acetyl phosphate(2-) ⇌ acetyl-CoA(4-) + phosphate in the intracellular. acetyl-CoA:phosphate acetyltransferase (EC 2.3.1.8), encoded by R2866_1200.
- acetyl phosphate(2-) + ADP ⇌ acetate + ATP in the intracellular. ATP:acetate phosphotransferase (EC 2.7.2.1, 2.7.2.15), encoded by R2866_1199.
- H2O + NAD(+) + L-glutamate ⇌ H(+) + NADH(2-) + NH4(+) + 2-oxoglutarate in the intracellular. L-glutamate:NAD+ oxidoreductase (deaminating) (EC 1.4.1.2, 1.4.1.3, 1.4.1.4), encoded by R2866_0399.
- H2O + L-alanine zwitterion + NAD(+) ⇌ H(+) + NADH(2-) + NH4(+) + pyruvate in the intracellular. L-Alanine:NAD+ oxidoreductase (deaminating) (EC 1.4.1.1), encoded by R2866_0294.

Genes: R2866_1200, R2866_1199, R2866_0399, R2866_0294